Purine metabolism - Bacillus thuringiensis HD-789
KEGG pathway btn00230
Organism: Bacillus thuringiensis HD-789 (Prokaryotes > Bacteria > Bacilli > Bacillus)
The steps and any description are KEGG's general ones. This genome's genes are matched to them by orthology.
Class: Metabolism > Nucleotide metabolism

## De novo purine biosynthesis, PRPP + glutamine => IMP (module M00048, complete in this genome)
Step 1: 5-Phospho-alpha-D-ribose 1-diphosphate + L-Glutamine => 5-Phosphoribosylamine. 5-Phosphoribosylamine + Diphosphate + L-Glutamate <=> L-Glutamine + 5-Phospho-alpha-D-ribose 1-diphosphate + H2O (R01072, EC 2.4.2.14). Catalysed by amidophosphoribosyltransferase: BTF1_27535.
Step 2: 5-Phosphoribosylamine => 5'-Phosphoribosylglycinamide. ATP + 5-Phosphoribosylamine + Glycine <=> ADP + Orthophosphate + 5'-Phosphoribosylglycinamide (R04144, EC 6.3.4.13). Catalysed by phosphoribosylamine---glycine ligase: BTF1_27555.
Step 3: 5'-Phosphoribosylglycinamide => 5'-Phosphoribosyl-N-formylglycinamide. 10-Formyltetrahydrofolate + 5'-Phosphoribosylglycinamide <=> Tetrahydrofolate + 5'-Phosphoribosyl-N-formylglycinamide (R04325, EC 2.1.2.2). Catalysed by phosphoribosylglycinamide formyltransferase 1: purN (BTF1_27545).
Step 4: 5'-Phosphoribosyl-N-formylglycinamide => 2-(Formamido)-N1-(5'-phosphoribosyl)acetamidine. ATP + 5'-Phosphoribosyl-N-formylglycinamide + L-Glutamine + H2O <=> ADP + Orthophosphate + 2-(Formamido)-N1-(5'-phosphoribosyl)acetamidine + L-Glutamate (R04463, EC 6.3.5.3). Catalysed by phosphoribosylformylglycinamidine synthase subunit PurS: BTF1_27520; phosphoribosylformylglycinamidine synthase subunit PurQ / glutaminase: BTF1_27525; phosphoribosylformylglycinamidine synthase subunit PurL: BTF1_27530.
Step 5: 2-(Formamido)-N1-(5'-phosphoribosyl)acetamidine => Aminoimidazole ribotide. ATP + 2-(Formamido)-N1-(5'-phosphoribosyl)acetamidine <=> ADP + Orthophosphate + Aminoimidazole ribotide (R04208, EC 6.3.3.1). Catalysed by phosphoribosylformylglycinamidine cyclo-ligase: BTF1_27540.
Step 6: Aminoimidazole ribotide => 5-Carboxyamino-1-(5-phospho-D-ribosyl)imidazole. ATP + Aminoimidazole ribotide + HCO3- <=> ADP + Orthophosphate + 5-Carboxyamino-1-(5-phospho-D-ribosyl)imidazole (R07404, EC 6.3.4.18). Catalysed by 5-(carboxyamino)imidazole ribonucleotide synthase: BTF1_27505.
Step 7: 5-Carboxyamino-1-(5-phospho-D-ribosyl)imidazole <=> 1-(5-Phospho-D-ribosyl)-5-amino-4-imidazolecarboxylate (R07405, EC 5.4.99.18). Catalysed by 5-(carboxyamino)imidazole ribonucleotide mutase: BTF1_27500.
Step 8: 1-(5-Phospho-D-ribosyl)-5-amino-4-imidazolecarboxylate <=> 1-(5'-Phosphoribosyl)-5-amino-4-(N-succinocarboxamide)-imidazole. ATP + 1-(5-Phospho-D-ribosyl)-5-amino-4-imidazolecarboxylate + L-Aspartate <=> ADP + Orthophosphate + 1-(5'-Phosphoribosyl)-5-amino-4-(N-succinocarboxamide)-imidazole (R04591, EC 6.3.2.6). Catalysed by phosphoribosylaminoimidazole-succinocarboxamide synthase: BTF1_27515.
Step 9: 1-(5'-Phosphoribosyl)-5-amino-4-(N-succinocarboxamide)-imidazole <=> 1-(5'-Phosphoribosyl)-5-amino-4-imidazolecarboxamide. 1-(5'-Phosphoribosyl)-5-amino-4-(N-succinocarboxamide)-imidazole <=> Fumarate + 1-(5'-Phosphoribosyl)-5-amino-4-imidazolecarboxamide (R04559, EC 4.3.2.2). Catalysed by adenylosuccinate lyase: BTF1_27510.
Step 10: 1-(5'-Phosphoribosyl)-5-amino-4-imidazolecarboxamide => 1-(5'-Phosphoribosyl)-5-formamido-4-imidazolecarboxamide. 10-Formyltetrahydrofolate + 1-(5'-Phosphoribosyl)-5-amino-4-imidazolecarboxamide <=> Tetrahydrofolate + 1-(5'-Phosphoribosyl)-5-formamido-4-imidazolecarboxamide (R04560, EC 2.1.2.3). Catalysed by phosphoribosylaminoimidazolecarboxamide formyltransferase / IMP cyclohydrolase: purH (BTF1_27550).
Step 11: 1-(5'-Phosphoribosyl)-5-formamido-4-imidazolecarboxamide <=> IMP. IMP + H2O <=> 1-(5'-Phosphoribosyl)-5-formamido-4-imidazolecarboxamide (R01127, EC 3.5.4.10). Catalysed by phosphoribosylaminoimidazolecarboxamide formyltransferase / IMP cyclohydrolase: purH.

## Guanine ribonucleotide biosynthesis, IMP => GDP,GTP (module M00050, complete in this genome)
Step 1: IMP => Xanthosine 5'-phosphate. IMP + NAD+ + H2O <=> Xanthosine 5'-phosphate + NADH + H+ (R01130, EC 1.1.1.205). Catalysed by IMP dehydrogenase: BTF1_26090.
Step 2: Xanthosine 5'-phosphate => GMP. ATP + Xanthosine 5'-phosphate + Ammonia <=> AMP + Diphosphate + GMP (R01230, EC 6.3.5.2). Catalysed by GMP synthase (glutamine-hydrolysing): guaA (BTF1_27355). Alternatively: ATP + Xanthosine 5'-phosphate + L-Glutamine + H2O <=> AMP + Diphosphate + GMP + L-Glutamate (R01231, EC 6.3.5.2). Catalysed by GMP synthase (glutamine-hydrolysing): guaA.
Step 3: GMP <=> GDP. ATP + GMP <=> ADP + GDP (R00332, EC 2.7.4.8). Catalysed by guanylate kinase: gmk (BTF1_17650).
Step 4: GDP <=> GTP. ATP + GDP <=> ADP + GTP (R00330, EC 2.7.4.6). Catalysed by nucleoside-diphosphate kinase: ndk (BTF1_05280).

## Adenine ribonucleotide biosynthesis, IMP => ADP,ATP (module M00049, complete in this genome)
Step 1: IMP => N6-(1,2-Dicarboxyethyl)-AMP. GTP + IMP + L-Aspartate <=> GDP + Orthophosphate + N6-(1,2-Dicarboxyethyl)-AMP (R01135, EC 6.3.4.4). Catalysed by adenylosuccinate synthase: BTF1_25945.
Step 2: N6-(1,2-Dicarboxyethyl)-AMP => AMP. N6-(1,2-Dicarboxyethyl)-AMP <=> Fumarate + AMP (R01083, EC 4.3.2.2). Catalysed by adenylosuccinate lyase: BTF1_27510.
Step 3: AMP <=> ADP. ATP + AMP <=> 2 ADP (R00127, EC 2.7.4.3). Catalysed by adenylate kinase: adk (BTF1_26690).
Step 4: ADP <=> ATP. ATP + NDP <=> ADP + Nucleoside triphosphate (R00331, EC 2.7.4.6). Catalysed by nucleoside-diphosphate kinase: ndk.

## Deoxyribonucleotide biosynthesis, ADP/GDP/CDP/UDP => dATP/dGTP/dCTP/dUTP (module M00053, complete in this genome)
Step 1: ADP => dADP. dADP + Thioredoxin disulfide + H2O <=> Thioredoxin + ADP (R02017, EC 1.17.4.1). Catalysed by ribonucleoside-diphosphate reductase alpha chain: BTF1_31687, BTF1_04470; ribonucleoside-diphosphate reductase beta chain: nrdF (BTF1_31692), nrdF (BTF1_04475).
Step 2: dADP <=> dATP. ATP + dADP <=> ADP + dATP (R01137, EC 2.7.4.6). Catalysed by nucleoside-diphosphate kinase: ndk.
Step 3: New starting compound: GDP => dGDP. dGDP + Thioredoxin disulfide + H2O <=> GDP + Thioredoxin (R02019, EC 1.17.4.1). Catalysed by ribonucleoside-diphosphate reductase alpha chain: BTF1_31687, BTF1_04470; ribonucleoside-diphosphate reductase beta chain: nrdF.
Step 4: dGDP <=> dGTP. ATP + dGDP <=> ADP + dGTP (R01857, EC 2.7.4.6). Catalysed by nucleoside-diphosphate kinase: ndk.
Step 5: New starting compound: CDP => dCDP. dCDP + Thioredoxin disulfide + H2O <=> Thioredoxin + CDP (R02024, EC 1.17.4.1). Catalysed by ribonucleoside-diphosphate reductase alpha chain: BTF1_31687, BTF1_04470; ribonucleoside-diphosphate reductase beta chain: nrdF.
Step 6: dCDP => dCTP. ATP + dCDP <=> ADP + dCTP (R02326, EC 2.7.4.6). Catalysed by nucleoside-diphosphate kinase: ndk.
Step 7: New starting compound: UDP => dUDP. dUDP + Thioredoxin disulfide + H2O <=> Thioredoxin + UDP (R02018, EC 1.17.4.1). Catalysed by ribonucleoside-diphosphate reductase alpha chain: BTF1_31687, BTF1_04470; ribonucleoside-diphosphate reductase beta chain: nrdF.
Step 8: dUDP => dUTP. ATP + dUDP <=> ADP + dUTP (R02331, EC 2.7.4.6). Catalysed by nucleoside-diphosphate kinase: ndk.

## Adenine ribonucleotide degradation, AMP => Urate (module M00958, partly present)
Step 1: AMP => IMP. Reaction R00181. No gene is listed for this step.
Step 2: IMP => Inosine. IMP + H2O <=> Inosine + Orthophosphate (R01126, EC 3.1.3.5). Catalysed by 5'-nucleotidase: BTF1_18825, BTF1_23435; 5'-nucleotidase / UDP-sugar diphosphatase: BTF1_13155.
Step 3: From the substrate of step 1: AMP => Adenosine. AMP + H2O <=> Adenosine + Orthophosphate (R00183, EC 3.1.3.5). Catalysed by 5'-nucleotidase: BTF1_18825, BTF1_23435; 5'-nucleotidase / UDP-sugar diphosphatase: BTF1_13155.
Step 4: Adenosine => Inosine. Adenosine + H2O <=> Inosine + Ammonia (R01560, EC 3.5.4.4). Catalysed by purine-nucleoside/S-methyl-5'-thioadenosine phosphorylase / adenosine deaminase: BTF1_17800.
Step 5: Inosine <=> Hypoxanthine. Inosine + Orthophosphate <=> Hypoxanthine + alpha-D-Ribose 1-phosphate (R01863, EC 2.4.2.1). Catalysed by purine-nucleoside phosphorylase: BTF1_18755; purine-nucleoside phosphorylase: deoD (BTF1_05020); purine-nucleoside/S-methyl-5'-thioadenosine phosphorylase / adenosine deaminase: BTF1_17800.
Step 6: Hypoxanthine => Xanthine. Reaction R01768 or R01769. No gene is listed for this step.
Step 7: Xanthine => Urate. Reaction R02103 or R02107. No gene is listed for this step.

## Guanine ribonucleotide degradation, GMP => Urate (module M00959, partly present)
Step 1: GMP => Guanosine. GMP + H2O <=> Guanosine + Orthophosphate (R01227, EC 3.1.3.5). Catalysed by 5'-nucleotidase: BTF1_18825, BTF1_23435; 5'-nucleotidase / UDP-sugar diphosphatase: BTF1_13155.
Step 2: Guanosine <=> Guanine. Guanosine + Orthophosphate <=> Guanine + alpha-D-Ribose 1-phosphate (R02147, EC 2.4.2.1). Catalysed by purine-nucleoside phosphorylase: BTF1_18755; purine-nucleoside phosphorylase: deoD; purine-nucleoside/S-methyl-5'-thioadenosine phosphorylase / adenosine deaminase: BTF1_17800.
Step 3: Guanine => Xanthine. Reaction R01676. No gene is listed for this step.
Step 4: Xanthine => Urate. Reaction R02103 or R02107. No gene is listed for this step.

## Further reactions
D-Ribose 5-phosphate => 5-Phospho-alpha-D-ribose 1-diphosphate. ATP + D-Ribose 5-phosphate <=> AMP + 5-Phospho-alpha-D-ribose 1-diphosphate (R01049, EC 2.7.6.1). Catalysed by ribose-phosphate pyrophosphokinase: BTF1_26275, BTF1_31592.
1-(5'-Phosphoribosyl)-5-amino-4-imidazolecarboxamide <=> 5-Amino-4-imidazolecarboxyamide. 1-(5'-Phosphoribosyl)-5-amino-4-imidazolecarboxamide + Diphosphate <=> 5-Amino-4-imidazolecarboxyamide + 5-Phospho-alpha-D-ribose 1-diphosphate (R04378, EC 2.4.2.7). Catalysed by adenine phosphoribosyltransferase: BTF1_20650.
Adenine => Hypoxanthine. Adenine + H2O <=> Hypoxanthine + Ammonia (R01244, EC 3.5.4.2). Catalysed by adenine deaminase: BTF1_12560.
Hypoxanthine => IMP. IMP + Diphosphate <=> Hypoxanthine + 5-Phospho-alpha-D-ribose 1-diphosphate (R01132, EC 2.4.2.8). Catalysed by hypoxanthine phosphoribosyltransferase: BTF1_26345, BTF1_22680.
Adenine <=> Deoxyadenosine. Deoxyadenosine + Orthophosphate <=> Adenine + 2-Deoxy-D-ribose 1-phosphate (R02557, EC 2.4.2.1). Catalysed by purine-nucleoside phosphorylase: BTF1_18755; purine-nucleoside phosphorylase: deoD.
Deoxyadenosine => dAMP. ATP + Deoxyadenosine <=> ADP + dAMP (R02089, EC 2.7.1.76). Catalysed by deoxyadenosine/deoxycytidine kinase: BTF1_26120.
dAMP <=> dADP. ATP + dAMP <=> ADP + dADP (R01547, EC 2.7.4.3). Catalysed by adenylate kinase: adk.
dAMP <=> Deoxyadenosine. dAMP + H2O <=> Deoxyadenosine + Orthophosphate (R02088, EC 3.1.3.5). Catalysed by 5'-nucleotidase: BTF1_18825, BTF1_23435; 5'-nucleotidase / UDP-sugar diphosphatase: BTF1_13155.
Deoxyinosine <=> Hypoxanthine. Deoxyinosine + Orthophosphate <=> Hypoxanthine + 2-Deoxy-D-ribose 1-phosphate (R02748, EC 2.4.2.1). Catalysed by purine-nucleoside phosphorylase: BTF1_18755; purine-nucleoside phosphorylase: deoD.
AMP <=> Adenine. AMP + Diphosphate <=> Adenine + 5-Phospho-alpha-D-ribose 1-diphosphate (R00190, EC 2.4.2.7). Catalysed by adenine phosphoribosyltransferase: BTF1_20650.
Inosine => Hypoxanthine. Inosine + H2O <=> Hypoxanthine + D-Ribose (R01770, EC 3.2.2.1). Catalysed by purine nucleosidase: BTF1_11970, BTF1_24055, BTF1_12770, BTF1_15510.
Adenosine => Adenine. Adenosine + H2O <=> Adenine + D-Ribose (R01245, EC 3.2.2.1). Catalysed by purine nucleosidase: BTF1_11970, BTF1_24055, BTF1_12770, BTF1_15510.
Adenosine <=> Adenine. Adenosine + Orthophosphate <=> Adenine + alpha-D-Ribose 1-phosphate (R01561, EC 2.4.2.1). Catalysed by purine-nucleoside phosphorylase: BTF1_18755; purine-nucleoside phosphorylase: deoD; purine-nucleoside/S-methyl-5'-thioadenosine phosphorylase / adenosine deaminase: BTF1_17800.
Xanthine => Xanthosine 5'-phosphate. Xanthosine 5'-phosphate + Diphosphate <=> Xanthine + 5-Phospho-alpha-D-ribose 1-diphosphate (R02142, EC 2.4.2.22, 2.4.2.8). Catalysed by hypoxanthine phosphoribosyltransferase: BTF1_26345, BTF1_22680; xanthine phosphoribosyltransferase: BTF1_05540.
Xanthosine 5'-phosphate => Xanthosine. Xanthosine 5'-phosphate + H2O <=> Xanthosine + Orthophosphate (R02719, EC 3.1.3.5). Catalysed by 5'-nucleotidase: BTF1_18825, BTF1_23435; 5'-nucleotidase / UDP-sugar diphosphatase: BTF1_13155.
Xanthosine => Xanthine. Xanthosine + H2O <=> Xanthine + D-Ribose (R02143, EC 3.2.2.1). Catalysed by purine nucleosidase: BTF1_11970, BTF1_24055, BTF1_12770, BTF1_15510.
Xanthosine <=> Xanthine. Xanthosine + Orthophosphate <=> Xanthine + alpha-D-Ribose 1-phosphate (R02297, EC 2.4.2.1). Catalysed by purine-nucleoside phosphorylase: BTF1_18755; purine-nucleoside phosphorylase: deoD.
Carbamoyl phosphate => HCO3- + Ammonia. ATP + Ammonia + HCO3- <=> ADP + Carbamoyl phosphate + H2O (R00150, EC 2.7.2.2). Catalysed by carbamate kinase: BTF1_27955.
ATP => dATP. ATP + Formate <=> dATP + CO2 + H2O (R11634, EC 1.1.98.6). Catalysed by ribonucleoside-triphosphate reductase (formate): BTF1_16065.
GMP => IMP. IMP + Ammonia + NADP+ <=> GMP + NADPH + H+ (R01134, EC 1.7.1.7). Catalysed by GMP reductase: BTF1_25765.
Guanosine => Guanine. Guanosine + H2O <=> Guanine + D-Ribose (R01677, EC 3.2.2.1). Catalysed by purine nucleosidase: BTF1_11970, BTF1_24055, BTF1_12770, BTF1_15510.
Guanine => GMP. GMP + Diphosphate <=> Guanine + 5-Phospho-alpha-D-ribose 1-diphosphate (R01229, EC 2.4.2.22, 2.4.2.8). Catalysed by hypoxanthine phosphoribosyltransferase: BTF1_26345, BTF1_22680; xanthine phosphoribosyltransferase: BTF1_05540.
dGTP => dGMP. dGTP + H2O <=> dGMP + Diphosphate (R01855, EC 3.6.1.-). Catalysed by XTP/dITP diphosphohydrolase: BTF1_21010.
dGMP <=> Deoxyguanosine. dGMP + H2O <=> Deoxyguanosine + Orthophosphate (R01968, EC 3.1.3.5). Catalysed by 5'-nucleotidase: BTF1_18825, BTF1_23435; 5'-nucleotidase / UDP-sugar diphosphatase: BTF1_13155.
Deoxyguanosine <=> dGMP. ATP + Deoxyguanosine <=> ADP + dGMP (R01967, EC 2.7.1.113). Catalysed by deoxyguanosine kinase: BTF1_26125.
dGMP <=> dGDP. ATP + dGMP <=> ADP + dGDP (R02090, EC 2.7.4.8). Catalysed by guanylate kinase: gmk.
N6-Succino-2-amino-2'-deoxyadenylate => dZMP. N6-Succino-2-amino-2'-deoxyadenylate <=> dZMP + Fumarate (R12851, EC 4.3.2.2). Catalysed by adenylosuccinate lyase: BTF1_27510.
dZMP => dZDP. dZMP + ATP <=> dZDP + ADP (R12852, EC 2.7.4.8). Catalysed by guanylate kinase: gmk.
dZDP => dZTP. dZDP + ATP <=> dZTP + ADP (R12853, EC 2.7.4.6). Catalysed by nucleoside-diphosphate kinase: ndk.
Deoxyguanosine <=> Guanine. Deoxyguanosine + Orthophosphate <=> Guanine + 2-Deoxy-D-ribose 1-phosphate (R01969, EC 2.4.2.1). Catalysed by purine-nucleoside phosphorylase: BTF1_18755; purine-nucleoside phosphorylase: deoD.
GTP => Guanosine 3'-diphosphate 5'-triphosphate. ATP + GTP <=> AMP + Guanosine 3'-diphosphate 5'-triphosphate (R00429, EC 2.7.6.5). Catalysed by GTP diphosphokinase / guanosine-3',5'-bis(diphosphate) 3'-diphosphatase: BTF1_20645; GTP pyrophosphokinase: BTF1_03735, BTF1_20335.
Guanosine 3'-diphosphate 5'-triphosphate <=> Guanosine 3',5'-bis(diphosphate). Guanosine 3'-diphosphate 5'-triphosphate + H2O <=> Guanosine 3',5'-bis(diphosphate) + Orthophosphate (R03409, EC 3.6.1.11, 3.6.1.40). Catalysed by exopolyphosphatase / guanosine-5'-triphosphate,3'-diphosphate pyrophosphatase: BTF1_18280.
Guanosine 3',5'-bis(diphosphate) <=> GDP. Guanosine 3',5'-bis(diphosphate) + H2O <=> GDP + Diphosphate (R00336, EC 3.1.7.2). Catalysed by GTP diphosphokinase / guanosine-3',5'-bis(diphosphate) 3'-diphosphatase: BTF1_20645; guanosine-3',5'-bis(diphosphate) 3'-pyrophosphohydrolase: BTF1_31432.
GTP => dGTP. GTP + Formate <=> dGTP + CO2 + H2O (R11633, EC 1.1.98.6). Catalysed by ribonucleoside-triphosphate reductase (formate): BTF1_16065.
ITP => IDP. ITP + H2O <=> IDP + Orthophosphate (R00719, EC 3.6.1.73). Catalysed by inosine/xanthosine triphosphatase: BTF1_22035.
IDP <=> ITP. ATP + IDP <=> ADP + ITP (R00722, EC 2.7.4.6). Catalysed by nucleoside-diphosphate kinase: ndk.
ITP => IMP. ITP + H2O <=> IMP + Diphosphate (R00720, EC 3.6.1.66). Catalysed by XTP/dITP diphosphohydrolase: BTF1_21010.
ADP-ribose => D-Ribose 5-phosphate. ADP-ribose + H2O <=> AMP + D-Ribose 5-phosphate (R01054, EC 3.6.1.13, 3.6.1.-). Catalysed by ADP-ribose diphosphatase: BTF1_18795.
alpha-D-Ribose 1-phosphate <=> D-Ribose 5-phosphate (R01057, EC 5.4.2.2, 5.4.2.7). Catalysed by phosphoglucomutase: BTF1_23125; phosphopentomutase: BTF1_18760.
XTP => Xanthosine 5'-phosphate. XTP + H2O <=> Xanthosine 5'-phosphate + Diphosphate (R02720, EC 3.6.1.66). Catalysed by XTP/dITP diphosphohydrolase: BTF1_21010.
dIDP <=> dITP. ATP + dIDP <=> ADP + dITP (R03530, EC 2.7.4.6). Catalysed by nucleoside-diphosphate kinase: ndk.
dITP => 2'-Deoxyinosine 5'-phosphate. dITP + H2O <=> 2'-Deoxyinosine 5'-phosphate + Diphosphate (R03531, EC 3.6.1.66). Catalysed by XTP/dITP diphosphohydrolase: BTF1_21010.
2',3'-Cyclic AMP => 3'-AMP. 2',3'-Cyclic AMP + H2O <=> 3'-AMP (R03537, EC 3.1.4.16). Catalysed by 2',3'-cyclic-nucleotide 2'-phosphodiesterase / 3'-nucleotidase: BTF1_11190, BTF1_16475, BTF1_18935; 2',3'-cyclic-nucleotide 2'-phosphodiesterase: BTF1_16940.
3'-AMP => Adenosine. 3'-AMP + H2O <=> Adenosine + Orthophosphate (R01562, EC 3.1.3.6). Catalysed by 2',3'-cyclic-nucleotide 2'-phosphodiesterase / 3'-nucleotidase: BTF1_11190, BTF1_16475, BTF1_18935.
2',3'-Cyclic GMP => Guanosine 3'-phosphate. 2',3'-Cyclic GMP + H2O <=> Guanosine 3'-phosphate (R05135, EC 3.1.4.16). Catalysed by 2',3'-cyclic-nucleotide 2'-phosphodiesterase / 3'-nucleotidase: BTF1_11190, BTF1_16475, BTF1_18935; 2',3'-cyclic-nucleotide 2'-phosphodiesterase: BTF1_16940.
Guanosine 3'-phosphate => Guanosine. Guanosine 3'-phosphate + H2O <=> Guanosine + Orthophosphate (R02148, EC 3.1.3.6). Catalysed by 2',3'-cyclic-nucleotide 2'-phosphodiesterase / 3'-nucleotidase: BTF1_11190, BTF1_16475, BTF1_18935.
Sulfate => Adenylyl sulfate. ATP + Sulfate <=> Diphosphate + Adenylyl sulfate (R00529, EC 2.7.7.4). Catalysed by sulfate adenylyltransferase: sat (BTF1_04815).
Adenylyl sulfate => 3'-Phosphoadenylyl sulfate. ATP + Adenylyl sulfate <=> ADP + 3'-Phosphoadenylyl sulfate (R00509, EC 2.7.1.25). Catalysed by adenylylsulfate kinase: BTF1_04820.

## Compounds on the reference map, across all species
ATP; ADP; CO2; Ammonia; AMP; GDP; Glycine; DNA; GTP; RNA; Glyoxylate; 3'-Phosphoadenylyl sulfate; Adenosine 3',5'-bisphosphate; Sulfate; L-Glutamine; ITP; Urea; IDP; D-Ribose 5-phosphate; 5-Phospho-alpha-D-ribose 1-diphosphate; IMP; dATP; GMP; Adenine; Carbamoyl phosphate; dADP; Oxalate; Adenosine; Adenylyl sulfate; Guanine; Hypoxanthine; dGTP; HCO3-; Inosine; ADP-ribose; Deoxyguanosine; dAMP; dGDP; dGMP; Urate; Xanthine; Guanosine; Allantoate; Deoxyadenosine; 3',5'-Cyclic AMP; (S)-Ureidoglycolate; alpha-D-Ribose 1-phosphate; Xanthosine 5'-phosphate; XTP; Oxalureate; 3',5'-Cyclic GMP; Guanosine 3',5'-bis(diphosphate); P1,P4-Bis(5'-adenosyl)tetraphosphate; P1,P4-Bis(5'-guanosyl) tetraphosphate; dIDP; dITP; 3'-AMP; Oxamate; Xanthosine; (S)-Ureidoglycine; (R)(-)-Allantoin; (S)-Allantoin; 2',3'-Cyclic AMP; N-Formiminoglycine; 5-Phosphoribosylamine; Aminoimidazole ribotide; Adenosine tetraphosphate; Inosine 5'-tetraphosphate; N6-(1,2-Dicarboxyethyl)-AMP; 5'-Phosphoribosylglycinamide; 5-Amino-4-imidazolecarboxyamide; 5'-Phosphoribosyl-N-formylglycinamide; P1,P4-Bis(5'-xanthosyl) tetraphosphate; Guanosine 3'-diphosphate 5'-triphosphate; 2-(Formamido)-N1-(5'-phosphoribosyl)acetamidine; 1-(5'-Phosphoribosyl)-5-amino-4-imidazolecarboxamide; 1-(5'-Phosphoribosyl)-5-formamido-4-imidazolecarboxamide; 1-(5-Phospho-D-ribosyl)-5-amino-4-imidazolecarboxylate; 1-(5'-Phosphoribosyl)-5-amino-4-(N-succinocarboxamide)-imidazole; 5-Aminoimidazole; Deoxyinosine; Urate-3-ribonucleoside; 5-Ureido-4-imidazole carboxylate; 5-Amino-4-imidazole carboxylate; Acetyl adenylate; Guanosine 3'-phosphate; 2',3'-Cyclic GMP; Imidazolone; 2'-Deoxyinosine 5'-phosphate; P1,P3-Bis(5'-adenosyl) triphosphate; 5'-Benzoylphosphoadenosine; 5'-Butyrylphosphoinosine; 5-Hydroxyisourate; 5-Hydroxy-2-oxo-4-ureido-2,5-dihydro-1H-imidazole-5-carboxylate; 5-Carboxyamino-1-(5-phospho-D-ribosyl)imidazole; N6-Succino-2-amino-2'-deoxyadenylate; dZMP; dZDP; dZTP; 8-Hydroxyadenine; 2,8-Dihydroxyadenine

## Modules complete in this genome
De novo purine biosynthesis, PRPP + glutamine => IMP (M00048)
Adenine ribonucleotide biosynthesis, IMP => ADP,ATP (M00049)
Guanine ribonucleotide biosynthesis, IMP => GDP,GTP (M00050)
Deoxyribonucleotide biosynthesis, ADP/GDP/CDP/UDP => dATP/dGTP/dCTP/dUTP (M00053)
PRPP biosynthesis, ribose-5P => PRPP (M00005)

## Related pathways
Pentose phosphate pathway; Arginine biosynthesis; Alanine, aspartate and glutamate metabolism; Glycine, serine and threonine metabolism; Histidine metabolism; Glyoxylate and dicarboxylate metabolism; Thiamine metabolism; Riboflavin metabolism; Folate biosynthesis
